One subsystem of Lactobacillus crispatus FB077-07 (Tjmoutinho/Lactobacillus), a genome-scale metabolic model of Lactobacillus crispatus: 8 reactions and 8 genes.
The model file names no subsystems; reactions are grouped by the subsystem or pathway that their identifiers have in BiGG, VMH, KEGG or MetaCyc, so a group may be only a fragment of its pathway.

- 2 Cytochrome c3+ + D-Lactate <-> Pyruvate + 2 H+ + 2 Cytochrome c2+ in the cytosol. (R)-Lactate:ferricytochrome-c 2-oxidoreductase (EC 1.1.2.4), encoded by 883092_._3_._peg_._2281.
- O2 + Phosphate + Pyruvate + H+ -> CO2 + H2O2 + Acetylphosphate in the cytosol. Pyruvate:oxygen 2-oxidoreductase (phosphorylating) (EC 1.2.3.3), encoded by 883092_._3_._peg_._2174.
- H2O + ATP + Pyruvate -> Phosphate + AMP + Phosphoenolpyruvate + 3 H+ in the cytosol. ATP:pyruvate,water phosphotransferase (EC 2.7.9.2), encoded by 883092_._3_._peg_._540.
- Phosphate + Oxaloacetate + H+ <-> H2O + CO2 + Phosphoenolpyruvate in the cytosol. phosphate:oxaloacetate carboxy-lyase (adding phosphate;phosphoenolpyruvate-forming) (EC 4.1.1.31), encoded by 883092_._3_._peg_._2046.
- NAD + D-Lactate <-> NADH + Pyruvate + H+ in the cytosol. (R)-Lactate:NAD+ oxidoreductase (EC 1.1.1.28), encoded by 883092_._3_._peg_._2281 or 883092_._3_._peg_._2281.
- 2 Cytochrome c3+ + L-Lactate <-> Pyruvate + 2 H+ + 2 Cytochrome c2+ in the cytosol. (S)-Lactate:ferricytochrome-c 2-oxidoreductase (EC 1.1.2.3), encoded by 883092_._3_._peg_._1388 or 883092_._3_._peg_._203 or 883092_._3_._peg_._634.
- Oxaloacetate + H+ -> CO2 + Pyruvate in the cytosol. oxaloacetate carboxy-lyase (pyruvate-forming) (EC 1.1.1.38, 1.1.1.40, 4.1.1.112), encoded by 883092_._3_._peg_._1597.
- H2O + NAD + 2-Oxopropanal -> NADH + Pyruvate + 2 H+ in the cytosol. Pyruvaldehyde:NAD+ oxidoreductase (EC 1.2.1.22, 1.2.1.23, 1.2.1.3), no gene assigned.

Subsystem: Pyruvate metabolism